One subsystem of 2702.168 (emmamglass/bacterialvaginosis_interactions), a genome-scale metabolic model of Gardnerella vaginalis: 14 reactions and 15 genes.
The model file names no subsystems; reactions are grouped by the subsystem or pathway that their identifiers have in BiGG, VMH, KEGG or MetaCyc, so a group may be only a fragment of its pathway.
The model names genes by KEGG entries, such as gvg:HMPREF0421_21086. These are probably homologs, not this organism's own genes.

- Shikimate + ATP <-> 3-phosphoshikimate + ADP + H+ in the cytosol. ATP:shikimate 3-phosphotransferase (EC 2.7.1.71), encoded by gvg:HMPREF0421_21086.
- Phosphoenolpyruvate + 3-phosphoshikimate -> 5-O--1-Carboxyvinyl-3-phosphoshikimate + Phosphate in the cytosol. 3-Phosphoshikimate 1-Carboxyvinyltransferase (EC 2.5.1.19), encoded by gvg:HMPREF0421_20573.
- 5-O--1-Carboxyvinyl-3-phosphoshikimate -> Phosphate + Chorismate in the cytosol. Chorismate Synthase (EC 4.2.3.5), encoded by gvh:HMPREF9231_0449.
- Chorismate -> Prephenate in the cytosol. Chorismate Mutase (EC 5.4.99.5), encoded by gvg:HMPREF0421_21122 or gvh:HMPREF9231_1339.
- Prephenate + H+ -> H2O + CO2 + Phenylpyruvate in the cytosol. Prephenate Dehydratase (EC 4.2.1.51, 4.2.1.91), encoded by vbr:A6E01_16510 or gvg:HMPREF0421_21122 or bbay:A4V04_08065 or exm:U719_06275 or vow:A9237_17550.
- NAD + Prephenate -> NADH + CO2 + p-hydroxyphenylpyruvate in the cytosol. Prephenate Dehydrogenase (EC 1.3.1.12), encoded by gvh:HMPREF9231_0416.
- Pretyrosine + H+ -> H2O + CO2 + L-Phenylalanine in the cytosol. L-Arogenate hydro-lyase (decarboxylating) (EC 4.2.1.51, 4.2.1.91), encoded by vbr:A6E01_16510 or gvg:HMPREF0421_21122 or bbay:A4V04_08065 or exm:U719_06275 or vow:A9237_17550.
- NADP + Shikimate <-> 3-Dehydroshikimate + NADPH + H+ in the cytosol. Shikimate 5-Dehydrogenase (EC 1.1.1.25, 1.1.1.282), encoded by gvg:HMPREF0421_20764.
- 5-Dehydroquinate <-> H2O + 3-Dehydroshikimate in the cytosol. 3-DEHYDROQUINATE-DEHYDRATASE-RXN (EC 4.2.1.10), encoded by gvh:HMPREF9231_0451.
- H2O + Phosphoenolpyruvate + D-Erythrose4-phosphate -> Phosphate + DAHP in the cytosol. Dahpsyn-Rxn.N (EC 2.5.1.54, 4.1.2.15), encoded by gvg:HMPREF0421_20347.
- DAHP -> 5-Dehydroquinate + Phosphate in the cytosol. 3-Dehydroquinate-Synthase-Rxn.D (EC 4.2.3.4), encoded by gvg:HMPREF0421_21086.
- Anthranilate + PRPP -> PPi + H+ + N-5-phosphoribosyl-anthranilate in the cytosol. ANPRT (EC 2.4.2.18), encoded by daa:AKL17_1428.
- N-5-phosphoribosyl-anthranilate <-> 1-(2-carboxyphenylamino)-1-deoxyribulose 5-phosphate in the cytosol. Pra Isomerase (EC 5.3.1.24), encoded by arf:AR1Y2_1678.
- 1-(2-carboxyphenylamino)-1-deoxyribulose 5-phosphate + H+ -> Indoleglycerol phosphate + H2O + CO2 in the cytosol. 1-(2-Carboxyphenylamino)-1-Deoxy-D-Ribulose-5-Phosphate Carboxy-Lyase(Cyclizing) (EC 4.1.1.48), no gene assigned.

Subsystem: Phenylalanine, tyrosine and tryptophan biosynthesis